hypoglycin biosynthesis in an organism or community that the file does not name
Subsystem of UTI89 (PaulineGHG/aucomana), a genome-scale metabolic model of an organism or community that the file does not name. It holds 4 reactions and 6 genes.

1. L-serine dehydratase 1 (RXN-15122)
   L-threonine → (2Z)-2-aminobut-2-enoate + H2O + H+  (cytosol)
   Genes: (UTI89_C3552) or (UTI89_C4328) or (UTI89_C3547) or (UTI89_C3168) or (UTI89_C2010)

2. RXN-15121
   (2Z)-2-aminobut-2-enoate → 2-iminobutanoate  (cytosol)

3. RXN-15123
   2-iminobutanoate + H2O + H+ → 2-oxobutanoate + ammonium  (cytosol)

4. gamma-glutamyltranspeptidase precursor (RXN-9157)
   glutathione + hypoglycin A → hypoglycin B + L-cysteinylglycine  (cytosol)
   Genes: UTI89_C3954

Genes: UTI89_C3552, UTI89_C4328, UTI89_C3547, UTI89_C3168, UTI89_C2010, UTI89_C3954